One subsystem of Gut microbiome atlas model msp_0091, a genome-scale metabolic model of Prevotella sp. CAG:604 (metagenomic species pangenome msp_0091): 18 reactions.
The model file names no subsystems; reactions are grouped by the subsystem or pathway that their identifiers have in BiGG, VMH, KEGG or MetaCyc, so a group may be only a fragment of its pathway.

- H2O + NAD => AMP + Nicotinamide ribonucleotide in the cytosol. NAD+ phosphohydrolase (EC 3.6.1.22, 3.6.1.9), no gene assigned.
- ATP + Nicotinamide ribonucleotide <=> NAD + PPi in the cytosol. ATP:nicotinamide-nucleotide adenylyltransferase (EC 2.7.7.1, 2.7.7.18), no gene assigned.
- H2O + Nicotinamide ribonucleotide => NH3 + Nicotinate ribonucleotide in the cytosol. Nicotinamide-D-ribonucleotide amidohydrolase (EC 3.5.1.42), no gene assigned.
- PPi + Nicotinate ribonucleotide <=> H+ + PRPP + Niacin in the cytosol. Nicotinate D-ribonucleotide:pyrophosphate phosphoribosyltransferase (EC 2.4.2.11), no gene assigned.
- CO2 + PPi + Nicotinate ribonucleotide <=> 2 H+ + PRPP + Quinolinate in the cytosol. Nicotinate-nucleotide:pyrophosphate phosphoribosyltransferase (EC 2.4.2.19), no gene assigned.
- Phosphate + Nicotinate D-ribonucleoside <=> Niacin + Ribose 1-phosphate in the cytosol. Nicotinate D-ribonucleoside:orthophosphate ribosyltransferase (EC 2.4.2.1), no gene assigned.
- Phosphate + N-Ribosylnicotinamide <=> Nicotinamide + Ribose 1-phosphate in the cytosol. N-Ribosylnicotinamide:orthophosphate ribosyltransferase (EC 2.4.2.1), no gene assigned.
- H2O + Nicotinamide => NH3 + Niacin in the cytosol. Nicotinamide amidohydrolase (EC 3.5.1.19), no gene assigned.
- ATP + Nicotinate ribonucleotide <=> PPi + Deamido-NAD in the cytosol. ATP:nicotinamide-nucleotide adenylyltransferase (EC 2.7.7.1, 2.7.7.18), no gene assigned.
- H2O + ATP + L-Glutamine + Deamido-NAD => NAD + PPi + AMP + L-Glutamate in the cytosol. Deamido-NAD+:L-glutamine amido-ligase (AMP-forming) (EC 6.3.5.1), no gene assigned.
- H2O + Deamido-NAD => AMP + Nicotinate ribonucleotide in the cytosol. Deamino-NAD+ nucleotidohydrolase (EC 3.6.1.9, 3.6.1.22), no gene assigned.
- H2O + Nicotinate ribonucleotide => Phosphate + H+ + Nicotinate D-ribonucleoside in the cytosol. Nicotinate D-ribonucleotide phosphohydrolase (EC 3.1.3.5), no gene assigned.
- H2O + Nicotinamide ribonucleotide => Phosphate + H+ + N-Ribosylnicotinamide in the cytosol. Nicotinamide ribonucleotide phosphohydrolase (EC 3.1.3.5), no gene assigned.
- H2O + N-Ribosylnicotinamide => H+ + D-Ribose + Nicotinamide in the cytosol. N-Ribosylnicotinamide ribohydrolase (EC 3.2.2.1), no gene assigned.
- ATP + N-Ribosylnicotinamide => ADP + Nicotinamide ribonucleotide in the cytosol. ATP:N-ribosylnicotinamide 5'-phosphotransferase (EC 2.7.1.22), no gene assigned.
- ATP + NAD => NADP + ADP in the cytosol. ATP:NAD+ 2'-phosphotransferase (EC 2.7.1.23), no gene assigned.
- O2 + L-Aspartate => H2O2 + H+ + Iminoaspartate in the cytosol. L-aspartate oxidase (EC 1.4.3.16), no gene assigned.
- Glycerone-phosphate + Iminoaspartate => 2 H2O + Phosphate + H+ + Quinolinate in the cytosol. quinolinate synthase (EC 2.5.1.72), no gene assigned.

Subsystem: Nicotinate and nicotinamide metabolism